Galactose metabolism in Chlamydia psittaci 01DC11
Subsystem of Path2Models BMID000000142101, a genome-scale metabolic model of Chlamydia psittaci 01DC11. It holds 4 reactions and 1 gene.
The model assigns no subsystems; reactions are grouped by the KEGG pathway of their KEGG reaction, so a group may be only a fragment of its pathway. Arrows are two-way because the pipeline did not curate directions.

1. ATP:D-tagatose-6-phosphate 1-phosphotransferase, EC 2.7.1.11, 2.7.1.144, 2.7.1.145, 2.7.1.56
   H(+) + D-tagatose 1,6-bisphosphate + ADP <=> ATP + D-tagatofuranose 6-phosphate(2-)  (intracellular)
   Genes: CPS0A_0658
   KEGG R03236

2. CTP:D-Tagatose 6-phosphate 1-phosphotransferase, EC 2.7.1.11
   2 H(+) + D-tagatose 1,6-bisphosphate + CDP <=> CTP(3-) + D-tagatofuranose 6-phosphate(2-)  (intracellular)
   Genes: CPS0A_0658
   KEGG R03237

3. UTP:D-Tagatose 6-phosphate 1-phosphotransferase, EC 2.7.1.11
   2 H(+) + D-tagatose 1,6-bisphosphate + UDP <=> UTP (3-) + D-tagatofuranose 6-phosphate(2-)  (intracellular)
   Genes: CPS0A_0658
   KEGG R03238

4. ITP:D-Tagatose 6-phosphate 1-phosphotransferase, EC 2.7.1.11
   2 H(+) + D-tagatose 1,6-bisphosphate + IDP <=> ITP(3-) + D-tagatofuranose 6-phosphate(2-)  (intracellular)
   Genes: CPS0A_0658
   KEGG R03239